Methionine Metabolism in an organism or community that the file does not name
Subsystem of SRR9220692.asm1 (Gibbons-Lab/2021_microbiome_course_data), a genome-scale metabolic model of an organism or community that the file does not name. It holds 27 reactions and 15 genes.
The model file names no subsystems; reactions are grouped by the subsystem or pathway that their identifiers have in BiGG, VMH, KEGG or MetaCyc, so a group may be only a fragment of its pathway.

reaction | equation | compartment | EC | gene rule | PMID
Acireductone dioxygenase | 1,2-Dihydroxy-5-(methylthio)pent-1-en-3-one + O2 → 4-Methylthio-2-oxobutanoate + Formate + H+ | cytosol | 1.13.11.54 | - | -
Methionine transaminase | 4-Methylthio-2-oxobutanoate + L-Glutamate ⇌ 2-Oxoglutarate + H+ + L-Methionine | cytosol | 2.6.1.5, 2.6.1.57 | k141_9_19 | -
Methionine adenosyltransferase | ATP + H2O + L-Methionine → S-Adenosyl-L-methionine + Phosphate + Diphosphate | cytosol | 2.5.1.6 | k141_19_86 | -
Cytosine 5 methyltransferase | S-Adenosyl-L-methionine + Cytosine ⇌ 5-Methylcytosine + S-Adenosyl-L-homocysteine + H+ | cytosol | 2.1.1.37 | - | -
S-adenosylhomocysteine nucleosidase | S-Adenosyl-L-homocysteine + H2O → Adenine + S-Ribosyl-L-homocysteine | cytosol | 3.2.2.9 | k141_17_211 | -
S-ribosylhomocysteine cleavage enzyme | S-Ribosyl-L-homocysteine → 4,5-dihydroxy-2,3-pentanedione + L-Homocysteine | cytosol | 4.4.1.21 | k141_19_20 | -
Cystathionine beta synthase | L-Homocysteine + L-Serine → L-Cystathionine + H2O | cytosol | 4.2.1.22 | k141_19_16 | -
Cystathionine g lyase | L-Cystathionine + H2O → 2-Oxobutanoate + L-Cysteine + Ammonium | cytosol | 4.4.1.1 | k141_19_17 or k141_2_1 | -
Metb1 (rev) | O Acetyl L homoserine + L-Cysteine ⇌ Acetate + L-Cystathionine + H+ | cytosol | 2.5.1.48 | k141_19_17 or k141_19_40 | -
HCYSS2 | Acetate + H+ + L-Homocysteine + Sulfite + Oxidized thioredoxin → O Acetyl L homoserine + Reduced thioredoxin + Thiosulfate | cytosol | - | k141_19_155 | -
O acetylhomoserine  thiol  lyase | O Acetyl L homoserine + Methanethiol → Acetate + H+ + L-Methionine | cytosol | 2.5.1.49 | k141_19_155 or (k141_19_16 and k141_2_1) | -
Methionine g lyase | H2O + L-Methionine → 2-Oxobutanoate + Methanethiol + Ammonium | cytosol | 4.4.1.11 | k141_19_155 or k141_19_17 | -
MS_1 | L-Homocysteine + 5 Methyltetrahydropteroyltri L glutamate C25H36N8O12 ⇌ Tetrahydropteroyltri L glutamate C24H34N8O12 + L-Methionine | cytosol | - | k141_18_130 | -
O acetylhomoserine  thiol  lyase | O Acetyl L homoserine + Hydrogen sulfide → Acetate + H+ + L-Homocysteine | cytosol | 2.5.1.49 | k141_19_155 or k141_19_17 or k141_2_1 | -
Homocysteine S-methyltransferase | S-Adenosyl-L-methionine + L-Homocysteine → S-Adenosyl-L-homocysteine + H+ + L-Methionine | cytosol | 2.1.1.10 | k141_13_136 | -
Homocysteine Methyltransferase | L-Homocysteine + S-Methyl-L-methionine → H+ + 2 L-Methionine | cytosol | 2.1.1.10 | - | -
Methionine synthase | 5-Methyltetrahydrofolate + L-Homocysteine → H+ + L-Methionine + 5,6,7,8-Tetrahydrofolate | cytosol | 2.1.1.13 | k141_19_328 | -
5 methyltetrahydropteroyltriglutamate homocysteine S methyltransferase | L-Homocysteine + 5 Methyltetrahydropteroyltri L glutamate C25H36N8O12 → Tetrahydropteroyltri L glutamate C24H34N8O12 + L-Methionine | cytosol | 2.1.1.14 | k141_19_328 | -
O succinylhomoserine lyase  H2S | Hydrogen sulfide + O-Succinyl-L-homoserine ⇌ L-Homocysteine + Succinate + H+ | cytosol | 2.5.1.-, 2.5.1.48 | k141_19_17 or k141_2_1 | -
O-succinylhomoserine lyase (H2S) | Hydrogen sulfide + O-Succinyl-L-homoserine ⇌ H+ + L-Homocysteine + Succinate | cytosol | 2.5.1.-, 2.5.1.48 | k141_19_155 or k141_19_17 | -
L-methionine-S-oxide reductase | L-Methionine Sulfoxide + Reduced thioredoxin → H2O + L-Methionine + Oxidized thioredoxin | cytosol | 1.8.4.13, 1.8.4.14 | - | -
L-methionine-R-sulfoxide reductase | L-methionine-R-sulfoxide + Reduced thioredoxin → H2O + L-Methionine + Oxidized thioredoxin | cytosol | 1.8.4.14 | - | -
Cystathionine b-lyase | L-Cystathionine + H2O → L-Homocysteine + Ammonium + Pyruvate | cytosol | 4.4.1.8 | k141_19_17 or k141_19_189 or k141_19_40 or k141_6_55 | -
O-succinylhomoserine lyase (L-cysteine) | L-Cysteine + O-Succinyl-L-homoserine → L-Cystathionine + H+ + Succinate | cytosol | 2.5.1.48 | k141_19_155 or k141_19_17 or k141_19_40 or k141_2_1 | -
Homoserine O trans acetylase | Acetyl-CoA + L-Homoserine → O Acetyl L homoserine + CoA | cytosol | 2.3.1.31 | k141_19_155 or k141_23_42 | -
Homoserine O-succinyltransferase | L-Homoserine + Succinyl-CoA → CoA + O-Succinyl-L-homoserine | cytosol | 2.3.1.46 | k141_23_42 | -
O succinylhomoserine lyase  elimination   reversible | H2O + O-Succinyl-L-homoserine → 2-Oxobutanoate + H+ + Ammonium + Succinate | cytosol | 2.5.1.48, 4.2.99.9 | k141_19_17 or k141_2_1 | -

Genes: k141_17_211, k141_19_155, k141_19_16, k141_2_1, k141_19_17, k141_9_19, k141_19_189, k141_19_40, k141_6_55, k141_13_136, k141_23_42, k141_19_86, k141_19_328, k141_18_130, k141_19_20